EMBL GEMs Oceanobacillus caeni HM6: Pyrimidine catabolism
Organism: Oceanobacillus caeni HM6
3 reactions and 3 genes.
The model file names no subsystems; reactions are grouped by the subsystem or pathway that their identifiers have in BiGG, VMH, KEGG or MetaCyc, so a group may be only a fragment of its pathway.

1. Dihydropyrimidinase (5,6-dihydrouracil) (DHPM1), EC 3.5.2.2
   5,6-dihydrouracil + H2O => H+ + N-Carbamoyl-beta-alanine  (cytosol)
   Genes: WP_060669187.1

2. B-ureidopropionase (UPPN), EC 3.5.1.6
   2 H+ + H2O + N-Carbamoyl-beta-alanine => Beta-Alanine + CO2 + Ammonium  (cytosol)
   Genes: WP_060668052.1

3. Dihydrouracil dehydrogenase (NADP) (DURAD), EC 1.3.1.2
   5,6-dihydrouracil + Nicotinamide adenine dinucleotide phosphate <=> H+ + Nicotinamide adenine dinucleotide phosphate - reduced + Uracil  (cytosol)
   Genes: WP_060668054.1

Genes: WP_060669187.1, WP_060668054.1, WP_060668052.1